A KEGG organism pathway
Organism: Pteropus vampyrus (Indian flying fox) (Eukaryotes > Animals > Mammals > Chiroptera)
The steps and any description are KEGG's general ones. This genome's genes are matched to them by orthology.

## Genes
- SKP1 (120581290): S-phase kinase-associated protein 1 [K03094]
- UBE2B (120581295): ubiquitin-conjugating enzyme E2 B [K10574; EC 2.3.2.23]
- CDC23 (120581345): cell division cycle protein 23 homolog [K03355]
- UBE2D2 (120581390): ubiquitin-conjugating enzyme E2 D2 isoform X1 [K06689; EC 2.3.2.23]
- 120581656: ubiquitin-conjugating enzyme E2 E [K20217; EC 2.3.2.23]
- 120581657: ubiquitin-conjugating enzyme E2 E [K20217; EC 2.3.2.23]
- UBE3C (120582039): ubiquitin-protein ligase E3C isoform X1 [K10589; EC 2.3.2.26]
- ANAPC13 (120582104): anaphase-promoting complex subunit 13 [K12456]
- RNF7 (120582157): RING-box protein 2 isoform X1 [K10611]
- UBA7 (120582367): ubiquitin-like modifier-activating enzyme 7 isoform X1 [K10698; EC 6.2.1.45]
- ANAPC4 (120582770): anaphase-promoting complex subunit 4 isoform X1 [K03351]
- 120583106: LOW QUALITY PROTEIN: ubiquitin-like modifier-activating enzyme 1 [K03178; EC 6.2.1.45]
- UBE2U (120583175): ubiquitin-conjugating enzyme E2 U isoform X1 [K10584; EC 2.3.2.23]
- CDC34 (120583662): ubiquitin-conjugating enzyme E2 R1 isoform X1 [K02207; EC 2.3.2.23]
- CUL2 (120584130): cullin-2 isoform X1 [K03870]
- NEDD4L (120584732): E3 ubiquitin-protein ligase NEDD4-like isoform X1 [K13305; EC 2.3.2.26]
- SYVN1 (120584877): E3 ubiquitin-protein ligase synoviolin isoform X1 [K10601; EC 2.3.2.27]
- PIAS3 (120585143): E3 SUMO-protein ligase PIAS3 isoform X1 [K16064; EC 2.3.2.-]
- UBE2W (120585507): ubiquitin-conjugating enzyme E2 W isoform X1 [K10688; EC 2.3.2.23, 2.3.2.25]
- ELOC (120585508): elongin-C [K03872]
- WWP1 (120585575): NEDD4-like E3 ubiquitin-protein ligase WWP1 [K05633; EC 2.3.2.26]
- FBXO2 (120585819): F-box only protein 2 [K10099]
- UBE4B (120585840): ubiquitin conjugation factor E4 B isoform X1 [K10597; EC 2.3.2.27]
- PIAS2 (120585874): E3 SUMO-protein ligase PIAS2 isoform X1 [K16063; EC 2.3.2.-]
- UBE2A (120586043): ubiquitin-conjugating enzyme E2 A [K10573; EC 2.3.2.23]
- KLHL13 (120586058): kelch-like protein 13 isoform X1 [K10447]
- FBXO4 (120586152): F-box only protein 4 isoform X1 [K10291]
- SKP2 (120586194): S-phase kinase-associated protein 2 isoform X1 [K03875]
- UBE2QL1 (120586292): ubiquitin-conjugating enzyme E2Q-like protein 1 isoform X1 [K10582; EC 2.3.2.23]
- UBE2K (120587990): ubiquitin-conjugating enzyme E2 K isoform X1 [K04649; EC 2.3.2.23]
- UBA6 (120588149): ubiquitin-like modifier-activating enzyme 6 isoform X1 [K10699; EC 6.2.1.45]
- RCHY1 (120588212): RING finger and CHY zinc finger domain-containing protein 1 isoform X1 [K10144; EC 2.3.2.27]
- HERC3 (120588309): probable E3 ubiquitin-protein ligase HERC3 [K10614; EC 2.3.2.26]
- 120588970: ubiquitin-40S ribosomal protein S27a-like [K02977]
- CDC27 (120589270): cell division cycle protein 27 homolog isoform X1 [K03350]
- 120589322: ubiquitin-conjugating enzyme E2 D [K06689; EC 2.3.2.23]
- 120589685: ubiquitin-large subunit ribosomal protein L40e [K02927]
- UBB (120589811): polyubiquitin-B [K08770]
- ANAPC15 (120590295): anaphase-promoting complex subunit 15 isoform X1 [K25228]
- UBE2D3 (120591142): ubiquitin-conjugating enzyme E2 D3 [K06689; EC 2.3.2.23]
- UBE2Q1 (120592225): ubiquitin-conjugating enzyme E2 Q1 [K10582; EC 2.3.2.23]
- 120592428: anaphase-promoting complex subunit 10-like isoform X1 [K03357]
- 120592778: ubiquitin-like modifier-activating enzyme 1 [K03178; EC 6.2.1.45]
- 120592779: ubiquitin-like modifier-activating enzyme 1 [K03178; EC 6.2.1.45]
- HUWE1 (120593570): E3 ubiquitin-protein ligase HUWE1 [K10592; EC 2.3.2.26]
- UBA3 (120593789): NEDD8-activating enzyme E1 catalytic subunit isoform X1 [K10686; EC 6.2.1.64]
- WWP2 (120593902): NEDD4-like E3 ubiquitin-protein ligase WWP2 isoform X1 [K05630; EC 2.3.2.26]
- 120594113: LOW QUALITY PROTEIN: ubiquitin-like modifier-activating enzyme 1 [K03178; EC 6.2.1.45]
- UBE2J1 (120594953): ubiquitin-conjugating enzyme E2 J1 [K10578; EC 2.3.2.23]
- UBE3A (120595315): ubiquitin-protein ligase E3A isoform X1 [K10587; EC 2.3.2.26]
- HERC2 (120595323): LOW QUALITY PROTEIN: E3 ubiquitin-protein ligase HERC2 [K10595; EC 2.3.2.26]
- UBR5 (120595531): E3 ubiquitin-protein ligase UBR5 isoform X1 [K10593; EC 2.3.2.26]
- CUL7 (120596140): cullin-7 [K10613]
- 120596273: ubiquitin-conjugating enzyme E2 D [K06689; EC 2.3.2.23]
- TRIP12 (120596837): E3 ubiquitin-protein ligase TRIP12 isoform X1 [K10590; EC 2.3.2.26]
- CUL3 (120597077): cullin-3 isoform X1 [K03869]
- UBE2E3 (120597137): ubiquitin-conjugating enzyme E2 E3 [K20217; EC 2.3.2.23]
- PML (120597873): protein PML isoform X1 [K10054; EC 2.3.2.-]
- CBLB (120598144): E3 ubiquitin-protein ligase CBL-B isoform X1 [K22517; EC 2.3.2.27]
- UBE2S (120598310): ubiquitin-conjugating enzyme E2 S [K10583; EC 2.3.2.23]
- 120598618: ubiquitin-large subunit ribosomal protein L40e [K02927]
- AIRE (120598933): autoimmune regulator [K10603]
- DET1 (120599313): DET1 homolog [K10571]
- UBE2Q2 (120599344): ubiquitin-conjugating enzyme E2 Q2 isoform X1 [K10582; EC 2.3.2.23]
- 120599512: ubiquitin-like modifier-activating enzyme 1 [K03178; EC 6.2.1.45]
- ANAPC2 (120599741): anaphase-promoting complex subunit 2 isoform X1 [K03349]
- CUL4B (120599874): cullin-4B isoform X1 [K10609]
- SOCS3 (120600032): suppressor of cytokine signaling 3 [K04696]
- ANAPC11 (120600212): anaphase-promoting complex subunit 11 [K03358]
- UBE2O (120600330): (E3-independent) E2 ubiquitin-conjugating enzyme isoform X1 [K10581; EC 2.3.2.24]
- SMURF2 (120600365): E3 ubiquitin-protein ligase SMURF2 [K04678; EC 2.3.2.26]
- DDB1 (120600870): DNA damage-binding protein 1 [K10610]
- UBE2F (120601000): NEDD8-conjugating enzyme UBE2F isoform X1 [K10687; EC 2.3.2.34]
- UBE2H (120601171): ubiquitin-conjugating enzyme E2 H isoform X1 [K10576; EC 2.3.2.23]
- CUL1 (120601485): cullin-1 [K03347]
- UBE3B (120601941): LOW QUALITY PROTEIN: ubiquitin-protein ligase E3B [K10588; EC 2.3.2.26]
- RBX1 (120602973): E3 ubiquitin-protein ligase RBX1 [K03868; EC 2.3.2.32]
- UBOX5 (120603459): RING finger protein 37 isoform X1 [K10600; EC 2.3.2.27]
- ITCH (120603562): E3 ubiquitin-protein ligase Itchy homolog [K05632; EC 2.3.2.26]
- UBE2C (120603728): ubiquitin-conjugating enzyme E2 C isoform X1 [K06688; EC 2.3.2.23]
- BIRC7 (120603982): LOW QUALITY PROTEIN: baculoviral IAP repeat-containing protein 7 [K16061]
- PIAS1 (120604474): E3 SUMO-protein ligase PIAS1 isoform X1 [K04706; EC 2.3.2.-]
- HERC1 (120604544): probable E3 ubiquitin-protein ligase HERC1 isoform X1 [K10594; EC 2.3.2.26]
- NEDD4 (120604608): LOW QUALITY PROTEIN: E3 ubiquitin-protein ligase NEDD4 [K10591; EC 2.3.2.26]
- MDM2 (120605043): E3 ubiquitin-protein ligase Mdm2 [K06643; EC 2.3.2.27]
- CBLC (120605267): E3 ubiquitin-protein ligase CBL-C [K22518; EC 2.3.2.27]
- UBA1 (120605512): ubiquitin-like modifier-activating enzyme 1 [K03178; EC 6.2.1.45]
- NHLRC1 (120605576): E3 ubiquitin-protein ligase NHLRC1 [K10602; EC 2.3.2.27]
- CBL (120605700): E3 ubiquitin-protein ligase CBL isoform X1 [K04707; EC 2.3.2.27]
- TRIM32 (120605784): E3 ubiquitin-protein ligase TRIM32 [K10607; EC 2.3.2.27]
- CDC26 (120605826): anaphase-promoting complex subunit CDC26 [K03359]
- TRAF6 (120606104): TNF receptor-associated factor 6 [K03175; EC 2.3.2.27]
- UBA52 (120606568): ubiquitin-60S ribosomal protein L40 [K02927]
- RHOBTB2 (120606642): rho-related BTB domain-containing protein 2 [K07868]
- FBXW8 (120606754): F-box/WD repeat-containing protein 8 isoform X1 [K10264]
- UBE2L3 (120606843): ubiquitin-conjugating enzyme E2 L3 isoform X1 [K04552; EC 2.3.2.23]
- PPIL2 (120606846): RING-type E3 ubiquitin-protein ligase PPIL2 [K10598; EC 5.2.1.8]
- KLHL9 (120606982): kelch-like protein 9 [K10447]
- UBE2M (120607146): NEDD8-conjugating enzyme Ubc12 [K10579; EC 2.3.2.34]
- DDB2 (120607230): DNA damage-binding protein 2 isoform X1 [K10140]
- UBE2N (120607287): ubiquitin-conjugating enzyme E2 N [K10580; EC 2.3.2.23]
- 120608152: ubiquitin-conjugating enzyme E2 D [K06689; EC 2.3.2.23]
- MAP3K1 (120608191): mitogen-activated protein kinase kinase kinase 1 isoform X1 [K04416; EC 2.7.11.25]
- ERCC8 (120608206): DNA excision repair protein ERCC-8 isoform X1 [K10570]
- BTRC (120609176): F-box/WD repeat-containing protein 1A isoform X1 [K03362]
- UBE2D1 (120609382): ubiquitin-conjugating enzyme E2 D1 isoform X1 [K06689; EC 2.3.2.23]
- RHOBTB1 (120609402): rho-related BTB domain-containing protein 1 [K07868]
- HERC4 (120609433): probable E3 ubiquitin-protein ligase HERC4 isoform X1 [K10615; EC 2.3.2.26]
- ANAPC16 (120609514): anaphase-promoting complex subunit 16 [K25229]
- 120609714: LOW QUALITY PROTEIN: anaphase-promoting complex subunit 10-like [K03357]
- ANAPC1 (120610278): anaphase-promoting complex subunit 1 isoform X1 [K03348]
- KEAP1 (120610863): kelch-like ECH-associated protein 1 isoform X1 [K10456]
- BRCA1 (120611051): breast cancer type 1 susceptibility protein isoform X1 [K10605; EC 2.3.2.27]
- UBE2Z (120611267): ubiquitin-conjugating enzyme E2 Z [K10585; EC 2.3.2.23]
- MID1 (120611599): E3 ubiquitin-protein ligase Midline-1 isoform X1 [K08285; EC 2.3.2.27]
- 120612220: E3 ubiquitin-protein ligase XIAP [K04725; EC 2.3.2.27]
- UBE2R2 (120612911): ubiquitin-conjugating enzyme E2 R2 [K02207; EC 2.3.2.23]
- FBXW7 (120613286): F-box/WD repeat-containing protein 7 isoform X1 [K10260]
- ANAPC10 (120613334): anaphase-promoting complex subunit 10 isoform X1 [K03357]
- UBE2J2 (120614089): ubiquitin-conjugating enzyme E2 J2 isoform X1 [K04554; EC 2.3.2.23]
- 120614208: LOW QUALITY PROTEIN: ubiquitin-like modifier-activating enzyme 1 [K03178; EC 6.2.1.45]
- FBXW11 (120614879): F-box/WD repeat-containing protein 11 isoform X1 [K03362]
- FZR1 (120615356): fizzy-related protein homolog [K03364]
- PIAS4 (120615378): E3 SUMO-protein ligase PIAS4 isoform X1 [K16065; EC 2.3.2.27]
- CDC16 (120615604): cell division cycle protein 16 homolog [K03353]
- CUL4A (120615618): cullin-4A [K10609]
- UBC (120615996): LOW QUALITY PROTEIN: polyubiquitin-C [K08770]
- ANAPC5 (120616081): anaphase-promoting complex subunit 5 isoform X1 [K03352]
- ANAPC7 (120616089): anaphase-promoting complex subunit 7 isoform X1 [K03354]
- UBE2G2 (120616340): ubiquitin-conjugating enzyme E2 G2 isoform X1 [K04555; EC 2.3.2.23]
- SMURF1 (120616538): E3 ubiquitin-protein ligase SMURF1 isoform X1 [K04678; EC 2.3.2.26]
- 120616856: LOW QUALITY PROTEIN: ubiquitin-like modifier-activating enzyme 1 [K03178; EC 6.2.1.45]
- SIAH1 (120617242): E3 ubiquitin-protein ligase SIAH1 isoform X1 [K04506; EC 2.3.2.27]
- PRKN (120617538): E3 ubiquitin-protein ligase parkin isoform X1 [K04556; EC 2.3.2.31]
- COP1 (120617637): E3 ubiquitin-protein ligase COP1 isoform X1 [K10143; EC 2.3.2.27]
- SAE1 (120617899): SUMO-activating enzyme subunit 1 [K10684; EC 6.2.1.45]
- 120617996: ubiquitin-conjugating enzyme E2 E [K20217; EC 2.3.2.23]
- BIRC3 (120618083): baculoviral IAP repeat-containing protein 3 [K16060]
- BIRC2 (120618084): baculoviral IAP repeat-containing protein 2 [K16060]
- 120618896: ubiquitin-large subunit ribosomal protein L40e [K02927]
- CUL5 (120619029): cullin-5 [K10612]
- CDC20 (120619216): cell division cycle protein 20 homolog [K03363]
- STUB1 (120620196): E3 ubiquitin-protein ligase CHIP [K09561; EC 2.3.2.27]
- UBE2I (120620211): SUMO-conjugating enzyme UBC9 [K10577]
- ELOB (120620288): elongin-B [K03873]
- MGRN1 (120620347): E3 ubiquitin-protein ligase MGRN1 isoform X1 [K10604; EC 2.3.2.27]
- SOCS1 (120620390): suppressor of cytokine signaling 1 [K04694]
- TRIM37 (120620811): E3 ubiquitin-protein ligase TRIM37 isoform X1 [K10608; EC 2.3.2.27]
- UBE2G1 (120621094): ubiquitin-conjugating enzyme E2 G1 [K10575; EC 2.3.2.23]
- VHL (120621453): von Hippel-Lindau disease tumor suppressor isoform X1 [K03871]
- FANCL (120621624): E3 ubiquitin-protein ligase FANCL isoform X1 [K10606; EC 2.3.2.27]
- RPS27A (120621637): ubiquitin-40S ribosomal protein S27a [K02977]
- BIRC6 (120621794): baculoviral IAP repeat-containing protein 6 isoform X1 [K10586; EC 2.3.2.23]
- UBE4A (120622051): ubiquitin conjugation factor E4 A isoform X1 [K10596; EC 2.3.2.27]
- UBA2 (120622842): SUMO-activating enzyme subunit 2 isoform X1 [K10685; EC 6.2.1.45]

This pathway is Ubiquitin mediated proteolysis - Pteropus vampyrus (Indian flying fox).
KEGG pathway pgig04120
Class: Genetic Information Processing > Folding, sorting and degradation

Protein ubiquitination plays an important role in eukaryotic cellular processes. It mainly functions as a signal for 26S proteasome dependent protein degradation. The addition of ubiquitin to proteins being degraded is performed by a reaction cascade consisting of three enzymes, named E1 (ubiquitin activating enzyme), E2 (ubiquitin conjugating enzyme), and E3 (ubiquitin ligase). Each E3 has specificity to its substrate, or proteins to be targeted by ubiquitination. Many E3s are discovered in eukaryotes and they are classified into four types: HECT type, U-box type, single RING-finger type, and multi-subunit RING-finger type. Multi-subunit RING-finger E3s are exemplified by cullin-Rbx E3s and APC/C. They consist of a RING-finger-containing subunit (RBX1 or RBX2) that functions to bind E2s, a scaffold-like cullin molecule, adaptor proteins, and a target recognizing subunit that binds substrates.

## Related pathways
- Proteasome
